Stanieria-Cyanosphaera (paromita98/RECONSTRUCTION-OF-GENOME-SCALE-METABOLIC-MODEL): colupulone and cohumulone biosynthesis
Organism: Stanieria cyanosphaera
3 reactions and 1 gene.

reaction | equation | compartment | EC | gene rule | PMID
rxn00175_c0: Acetate:CoA ligase (AMP-forming) | ATP + CoA + Acetate → PPi + H+ + AMP + Acetyl-CoA | cytosol | 6.2.1.1 | NC_019748_1_3292701_3294653 | -
rxn00226_c0: ATP:acetate adenylyltransferase | ATP + Acetate → PPi + Acetyl adenylate | cytosol | 6.2.1.1 | NC_019748_1_3292701_3294653 | -
rxn00176_c0: acetyl adenylate:CoA acetyltransferase | CoA + Acetyl adenylate → H+ + AMP + Acetyl-CoA | cytosol | 6.2.1.1 | NC_019748_1_3292701_3294653 | -